AGORA2 Enterococcus faecium E1573: Exchange/demand reaction
Organism: Enterococcus faecium E1573
162 reactions and 113 genes.

- ATP + H2O -> ADP + H+ + phosphate in the cytosol. Demand for ATP, Cytosolic, no gene assigned.
- -> DNA replication in the cytosol. DNA replication, encoded by OI5_RS14750 and OI5_RS12210 and OI5_RS11465 and OI5_RS15040 and unknown gene and OI5_RS14790 and OI5_RS12710 and unknown gene and OI5_RS12195 and (OI5_RS17700 or OI5_RS07765) and OI5_RS14785 and OI5_RS15510 and OI5_RS14855 and OI5_RS07215 and OI5_RS12220 and OI5_RS12190 and OI5_RS14990 and OI5_RS07460 and OI5_RS15035 and OI5_RS16525 and OI5_RS12205 and OI5_RS07465 and OI5_RS16550.
- -> Protein biosynthesis in the cytosol. Protein biosynthesis, encoded by OI5_RS08705 and OI5_RS12550 and OI5_RS12460 and OI5_RS17135 and OI5_RS10530 and OI5_RS08710 and OI5_RS12235 and OI5_RS12480 and OI5_RS16350 and unknown gene and OI5_RS11190 and OI5_RS15515 and OI5_RS16675 and OI5_RS12520 and OI5_RS10750 and OI5_RS12455 and OI5_RS07805 and OI5_RS12485 and OI5_RS12575 and OI5_RS12555 and OI5_RS08305 and OI5_RS12470 and OI5_RS12115 and OI5_RS12535 and (OI5_RS13075 or OI5_RS12525) and OI5_RS12500 and OI5_RS12185 and OI5_RS12650 and OI5_RS12595 and OI5_RS12475 and OI5_RS12465 and OI5_RS11635 and OI5_RS13885 and OI5_RS13290 and OI5_RS12585 and OI5_RS11820 and OI5_RS10535 and OI5_RS12545 and OI5_RS12440 and OI5_RS08755 and OI5_RS08330 and OI5_RS12965 and OI5_RS16000 and OI5_RS13285 and OI5_RS12830 and OI5_RS17665 and OI5_RS07445 and OI5_RS11625 and OI5_RS07830 and OI5_RS17725 and OI5_RS12490 and OI5_RS16465 and OI5_RS11325 and OI5_RS12505 and OI5_RS10745 and OI5_RS16685 and OI5_RS15740 and OI5_RS15735 and OI5_RS08525 and OI5_RS19390 and OI5_RS07455 and OI5_RS10525 and OI5_RS12515 and OI5_RS12580 and OI5_RS15730 and OI5_RS12215 and OI5_RS12530 and OI5_RS12435 and OI5_RS11350 and OI5_RS12495 and OI5_RS12225 and OI5_RS11455 and OI5_RS12540 and OI5_RS11825 and (OI5_RS10575 or OI5_RS07955) and OI5_RS12510 and OI5_RS07450.
- -> RNA transcription in the cytosol. RNA transcription, encoded by OI5_RS10365 and OI5_RS12180 and OI5_RS08310 and unknown genes and OI5_RS07755 and OI5_RS12705 and OI5_RS10370 and (OI5_RS18755 or OI5_RS08225 or OI5_RS11910) and OI5_RS14885 and OI5_RS12590 and OI5_RS14755 and OI5_RS11905.
Boundary reactions, cytosol, leaves the system: 2-(Hydroxymethyl)phenol; 4-Hydroxy-benzyl alcohol; 5-deoxyribose; Hydroquinone; Sodium; teichuronic acid (GlcA + GalNac, 45 repeating unit).
Boundary reactions, cytosol, both ways: 4,5-dihydroxy-2,3-pentanedione; Produced biomass; Peptidoglycan polymer (n-1 subunits).
Boundary reactions, extracellular space, both ways: 1,2-Diacyl-sn-glycerol (dioctadecanoyl, n-C18:0); 1,5-Diaminopentane; 2-Oxobutanoate; L-dopa; 4-Aminobutanoate; 4-Amino-5-hydroxymethyl-2-methylpyrimidine; 7-Aminoclonazepam; chenodeoxycholate; Acetate; Acetaldehyde; N-acetyl-D-glucosamine; (R)-Acetoin; Adenosine; Adenosylcobalamin; D-alanine; L-alanine; L-alanyl-L-aspartate; L-alanyl-L-glutamine; L-alanyl-L-glutamate; L-alanylglycine; L-alanyl-L-histidine; L-alanyl-L-leucine; L-alanyl-L-threonine; 7-Amino Nitrozepam; L-arabinose; Arabinotriose; Arbutin; L-arginine; Arsenobetaine; Biotin; calcium(2+); Cadmium; cellobiose; L-cysteinylglycine; Chloramphenicol; Choline; Cholate; Choline sulfate; Chloride; Carbon dioxide; Co2+; L-Carnitine; crotonobetaine; Cu2+; Clonazepam; Gemcitabine; 2,2-Difluorodeoxyuridine; glycochenodeoxycholate; 1,4-Dihydroxy-2-naphthoate; Dopamine; 2-deoxy-D-ribose; Ethanol; Fe2+; Fe3+; Ferrichrome; Folate; Formate; D-Fructose; D-Galactose; galactitol; D-Glucosamine; gamma-butyrobetaine; glycocholate; D-glucose; L-glutamine; L-glutamate; Glycine; Glycyl-L-asparagine; Glycyl-L-aspartate; glycine betaine; Glycerol; Gly-Cys; Glycyl-L-glutamine; Glycyl-L-glutamate; Glycylleucine; Glycyl-L-methionine; Glycylphenylalanine; Glycylproline; Glycyl-L-tyrosine; proton; Water; Hg2+; L-histidine; Hypoxanthine; L-isoleucine; potassium; Kestose (2 fru, 1 glc inulin-type fructo-oligosaccharide); Kestopentaose (4 fru, 1 glc inulin-type fructo-oligosaccharide); Kestotetraose (3 fru, 1 glc inulin-type fructo-oligosaccharide); D-lactate; L-lactate; Lactulose; Lactose; L-leucine; L-lysine; Maltose; Maltohexaose; maltotriose; D-Mannose; D-Methionine; L-methionine; L-methionyl-L-alanine; L-methionine-R-sulfoxide; L-Methionine Sulfoxide; magnesium; Mn2+; D-Mannitol; Menaquinone 7; Menaquinone 8; Sodium; Nicotinate; Nitrosochloramphenicol; Ammonium; Nitrite; Nitrazepam, Benzalin, Neozepam; O2; Ornithine; Lead; Protoheme; hydrogenphosphate; (R)-Pantothenate; L-proline; Putrescine; Ubiquinone-8; D-ribose; Riboflavin; Salicin; D-glucitol; D-serine; L-serine; Siroheme; sulfate; Spermidine; Succinate; Sucrose; Taurine; taurocholate; taurochenodeoxycholate; Thiamin; L-threonine; Trehalose; L-tryptophan; Tyramine; L-tyrosine; uracil; L-valine; Xanthine; aldehydo-D-xylose; Zinc.

Genes: OI5_RS14750, OI5_RS12210, OI5_RS11465, OI5_RS15040, OI5_RS14790, OI5_RS12710, OI5_RS12195, OI5_RS17700, OI5_RS07765, OI5_RS14785, OI5_RS15510, OI5_RS14855, OI5_RS07215, OI5_RS12220, OI5_RS12190, OI5_RS14990, OI5_RS07460, OI5_RS15035, OI5_RS16525, OI5_RS12205, OI5_RS07465, OI5_RS16550, OI5_RS08705, OI5_RS12550, OI5_RS12460, OI5_RS17135, OI5_RS10530, OI5_RS08710, OI5_RS12235, OI5_RS12480, OI5_RS16350, OI5_RS11190, OI5_RS15515, OI5_RS16675, OI5_RS12520, OI5_RS10750, OI5_RS12455, OI5_RS07805, OI5_RS12485, OI5_RS12575, OI5_RS12555, OI5_RS08305, OI5_RS12470, OI5_RS12115, OI5_RS12535, OI5_RS13075, OI5_RS12525, OI5_RS12500, OI5_RS12185, OI5_RS12650, OI5_RS12595, OI5_RS12475, OI5_RS12465, OI5_RS11635, OI5_RS13885, OI5_RS13290, OI5_RS12585, OI5_RS11820, OI5_RS10535, OI5_RS12545, OI5_RS12440, OI5_RS08755, OI5_RS08330, OI5_RS12965, OI5_RS16000, OI5_RS13285, OI5_RS12830, OI5_RS17665, OI5_RS07445, OI5_RS11625, OI5_RS07830, OI5_RS17725, OI5_RS12490, OI5_RS16465, OI5_RS11325, OI5_RS12505, OI5_RS10745, OI5_RS16685, OI5_RS15740, OI5_RS15735, OI5_RS08525, OI5_RS19390, OI5_RS07455, OI5_RS10525, OI5_RS12515, OI5_RS12580, OI5_RS15730, OI5_RS12215, OI5_RS12530, OI5_RS12435, OI5_RS11350, OI5_RS12495, OI5_RS12225, OI5_RS11455, OI5_RS12540, OI5_RS11825, OI5_RS10575, OI5_RS07955, OI5_RS12510, OI5_RS07450, OI5_RS10365, OI5_RS12180, OI5_RS08310, OI5_RS07755, OI5_RS12705, OI5_RS10370, OI5_RS18755, OI5_RS08225, OI5_RS11910, OI5_RS14885, OI5_RS12590, OI5_RS14755, OI5_RS11905